One subsystem of L_lactis_3A (DriesClose/Validation-PaRMMoSaHN), a genome-scale metabolic model of an organism or community that the file does not name: 7 reactions and 3 genes.

reaction | equation | compartment | EC | gene rule | PMID
D-glucose aldose-ketose-isomerase | D-Glucose <=> D-Fructose | cytosol | 5.3.1.5 | EABAIN_07795 | -
D-glucose aldose-ketose-isomerase | beta-D-Glucose <=> D-Fructose | cytosol | 5.3.1.5 | EABAIN_07795 | -
alpha-D-Glucose aldose-ketose-isomerase | ALPHA-D-GLUCOSE <=> D-Fructose | cytosol | 5.3.1.5 | EABAIN_07795 | -
D-xylose aldose-ketose-isomerase | Xylose <=> D-Lyxulose | cytosol | 5.3.1.5 | EABAIN_07795 | -
ATP:D-xylulose 5-phosphotransferase | ATP + D-Lyxulose => H+ + ADP + D-Xylulose5-phosphate | cytosol | 2.7.1.17 | EABAIN_07790 or EABAIN_12015 | -
D-xylose aldose-ketose-isomerase | alpha-D-Xylose <=> D-Lyxulose | cytosol | 5.3.1.5 | EABAIN_07795 | -
D-xylose aldose-ketose-isomerase | beta-D-Xylose <=> D-Lyxulose | cytosol | 5.3.1.5 | EABAIN_07795 | -

Genes: EABAIN_07795, EABAIN_07790, EABAIN_12015

Subsystem: D-xylose degradation I